tetrapyrrole biosynthesis I (from glutamate) in Maribacter algarum (ex Zhang et al. 2020)
Subsystem of Maribacter_algarum (AuReMe/HoloInteract), a genome-scale metabolic model of Maribacter algarum (ex Zhang et al. 2020). It holds 6 reactions and 6 genes.

reaction | equation | compartment | EC | gene rule | PMID
glutamate--tRNA ligase | a tRNAglu + L-glutamate + ATP -> an L-glutamyl-[tRNAGlu] + diphosphate + AMP | cytosol | - | FEE95_RS05980 | -
glutamyl-tRNA reductase | an L-glutamyl-[tRNAGlu] + NADPH + H+ -> (S)-4-amino-5-oxopentanoate + NADP+ + a tRNAglu | cytosol | - | FEE95_RS05100 | -
glutamate-1-semialdehyde 2,1-aminomutase | (S)-4-amino-5-oxopentanoate -> 5-aminolevulinate | cytosol | - | FEE95_RS21150 | -
porphobilinogen synthase | 2 5-aminolevulinate -> H+ + 2 H2O + porphobilinogen | cytosol | - | FEE95_RS05150 | -
hydroxymethylbilane synthase | 4 porphobilinogen + H2O -> preuroporphyrinogen + 4 ammonium | cytosol | - | FEE95_RS05105 | -
uroporphyrinogen-III synthase | preuroporphyrinogen -> uroporphyrinogen-III + H2O | cytosol | - | FEE95_RS08105 | -

Genes: FEE95_RS05980, FEE95_RS05100, FEE95_RS21150, FEE95_RS05105, FEE95_RS05150, FEE95_RS08105